E3R11_ (sirno/niche_expansion_data): Glycine, serine, alanine, and threonine metabolism
Organism: an organism or community that the file does not name
3 reactions and 3 genes.
The model file names no subsystems; reactions are grouped by the subsystem or pathway that their identifiers have in BiGG, VMH, KEGG or MetaCyc, so a group may be only a fragment of its pathway.

reaction | equation | compartment | EC | gene rule | PMID
GLYATi: Glycine C acetyltransferase  irreversible | L-2-Amino-3-oxobutanoate + CoA => Acetyl-CoA + Glycine | cytosol | 2.3.1.37 | SEED_fig_6666666_304737_peg_3100 | -
THRA2i: L-allo-Threonine Aldolase | L-Allo-threonine => Acetaldehyde + Glycine | cytosol | 4.1.2.5 | SEED_fig_6666666_304737_peg_1613 or SEED_fig_6666666_304737_peg_3153 | -
THRAi: Threonine aldolase | L-Threonine => Acetaldehyde + Glycine | cytosol | 4.1.2.5 | SEED_fig_6666666_304737_peg_1613 or SEED_fig_6666666_304737_peg_3153 | -

Genes: SEED_fig_6666666_304737_peg_3100, SEED_fig_6666666_304737_peg_1613, SEED_fig_6666666_304737_peg_3153